One subsystem of Path2Models BMID000000140876, a genome-scale metabolic model of Amycolatopsis mediterranei S699: 6 reactions and 3 genes.
The model assigns no subsystems; reactions are grouped by the KEGG pathway of their KEGG reaction, so a group may be only a fragment of its pathway. Arrows are two-way because the pipeline did not curate directions.

1. R07771, EC 2.7.7.63
   AMP + a [lipoyl-carrier protein] N6-lipoyl-L-lysine ⇌ lipoyl-AMP(1-) + apoprotein  (intracellular)
   Genes: RAM_RS10555 [RAM_10640]

2. ATP:lipoate adenylyltransferase, EC 2.7.7.63
   H(+) + lipoate + ATP ⇌ diphosphate(3-) + lipoyl-AMP(1-)  (intracellular)
   Genes: RAM_RS10555 [RAM_10640]

3. lipoyl-[acp]:protein N6-lipoyltransferase, EC 2.3.1.181
   holo-[acyl-carrier protein] + a [lipoyl-carrier protein] N6-lipoyl-L-lysine ⇌ Lipoyl-[acp] + apoprotein  (intracellular)
   Genes: lipB [RAM_11025]

4. octanoyl-[acp]:sulfur sulfurtransferase, EC 2.8.1.8
   2 5'-deoxyadenosine + 2 L-methionine zwitterion + Lipoyl-[acp] ⇌ 2 S-adenosyl-L-methionine + 2 a sulfur acceptor + octanoyl-[acyl-carrier protein]  (intracellular)
   Genes: lipA [RAM_09220] or lipA [RAM_11000]

5. protein N6-(octanoyl)lysine:sulfur sulfurtransferase, EC 2.8.1.8
   2 5'-deoxyadenosine + 2 L-methionine zwitterion + a [lipoyl-carrier protein] N6-lipoyl-L-lysine ⇌ 2 S-adenosyl-L-methionine + Protein N6-(octanoyl)lysine + 2 a sulfur acceptor  (intracellular)
   Genes: lipA [RAM_09220] or lipA [RAM_11000]

6. octanoyl-[acp]:protein N6-octanoyltransferase, EC 2.3.1.181
   apoprotein + octanoyl-[acyl-carrier protein] ⇌ Protein N6-(octanoyl)lysine + holo-[acyl-carrier protein]  (intracellular)
   Genes: lipB [RAM_11025]

Subsystem: Lipoic acid metabolism